panAcinetobacter_junii (opencobra/cobratoolbox): Glycerophospholipid metabolism (part 1 of 2)
Organism: Acinetobacter junii SH205
224 reactions and 22 genes.

- 14-methyl-hexa-decanoyl-ACP + CoA <=> acyl carrier protein + fa12coa,Anteiso-C17:0 CoA Anteisoheptadecanoyl-CoA in the cytosol. 14-methyl-hexa-decanoyl-ACP[acyl-carrier-protein] transferase, encoded by 575587.3.peg.1606.
- 2-methylbutanoyl-CoA(4-) + acyl carrier protein <=> 2-methylbutanoyl-ACP,2-methylbutyryl-ACP + CoA in the cytosol. 2-methylbutanoyl-CoA[acyl-carrier-protein] transferase, encoded by 575587.3.peg.1606.
- 12-methyl-tetra-decanoyl-ACP + CoA <=> acyl carrier protein + fa4coa,Anteiso-C15:0 CoA Anteisopentadecanoyl-CoA in the cytosol. 12-methyl-tetra-decanoyl-ACP[acyl-carrier-protein] transferase, encoded by 575587.3.peg.1606.
- acyl carrier protein + isobutyryl-CoA(4-) <=> 2-methylpropionyl-ACP,isobutyryl-ACP + CoA in the cytosol. 2-methylpropionyl-CoA[acyl-carrier-protein] transferase, encoded by 575587.3.peg.1606.
- 14-methyl-pentadecanoyl-ACP + CoA <=> acyl carrier protein + fa6coa,Iso-C16:0 CoA Isohexadecanoyl-CoA in the cytosol. 14-methyl-pentadecanoyl-ACP[acyl-carrier-protein] transferase, encoded by 575587.3.peg.1606.
- 15-methyl-hexa-decanoyl-ACP + CoA <=> acyl carrier protein + fa11coa, Iso-C17:0 CoA Isoheptadecanoyl-CoA in the cytosol. 15-methyl-hexa-decanoyl-ACP[acyl-carrier-protein] transferase, encoded by 575587.3.peg.1606.
- 13-methyl-tetra-decanoyl-ACP + CoA <=> acyl carrier protein + fa3coa,Iso-C15:0 CoA Isopentadecanoyl-CoA in the cytosol. 13-methyl-tetra-decanoyl-ACP[acyl-carrier-protein] transferase, encoded by 575587.3.peg.1606.
- 12-methyl-tridecanoyl-ACP + CoA <=> acyl carrier protein + fa1coa,Iso-C14:0 CoA Isotetradecanoyl-CoA in the cytosol. 12-methyl-tridecanoyl-ACP[acyl-carrier-protein] transferase, encoded by 575587.3.peg.1606.
- acyl carrier protein + Isovaleryl-CoA <=> 3-methylbutanoyl-ACP,isovaleryl-ACP + CoA in the cytosol. 3-methylbutanoyl-CoA[acyl-carrier-protein] transferase, encoded by 575587.3.peg.1606.
- CoA + Palmitoyl-ACP (n-C16:0ACP) <=> acyl carrier protein + Palmitoyl-CoA (n-C16:0CoA) in the cytosol. hexadecanoyl-ACP[acyl-carrier-protein] transferase, encoded by 575587.3.peg.1606.
- CoA + Octadecanoyl-ACP (n-C18:0ACP) <=> acyl carrier protein + Stearoyl-CoA (n-C18:0CoA) in the cytosol. stearyl-ACP[acyl-carrier-protein] transferase, encoded by 575587.3.peg.1606.
- CoA + Myristoyl-ACP (n-C14:0ACP) <=> acyl carrier protein + Tetradecanoyl-CoA (n-C14:0CoA) in the cytosol. tetradecanoyl-ACP[acyl-carrier-protein] transferase, encoded by 575587.3.peg.1606.
- 1-tetradecanoyl-sn-glycerol 3-phosphate + Tetradecanoyl-CoA (n-C14:0CoA) => CoA + 1,2-ditetradecanoyl-sn-glycerol 3-phosphate in the cytosol. myristoyl-1-acylglycerol-3-phosphate O-acyltransferase, encoded by 575587.3.peg.1809.
- CTP + H+ + 1,2-ditetradecanoyl-sn-glycerol 3-phosphate => CDP-1,2-ditetradecanoylglycerol + Diphosphate in the cytosol. CDP-diacylglycerol synthetase (n-C14:0) (EC 2.7.7.41), encoded by 575587.3.peg.946.
- CDP-1,2-ditetradecanoylglycerol + Glycerol 3-phosphate => CMP + H+ + Phosphatidylglycerophosphate (ditetradecanoyl, n-C14:0) in the cytosol. Phosphatidylglycerol synthase (n-C14:0), encoded by 575587.3.peg.2372.
- H2O + Phosphatidylglycerophosphate (ditetradecanoyl, n-C14:0) => Phosphatidylglycerol (ditetradecanoyl, n-C14:0) + phosphate in the cytosol. phosphatidylglycerol phosphate phosphatase (n-C14:0), encoded by 575587.3.peg.1926.
- 2 Phosphatidylglycerol (ditetradecanoyl, n-C14:0) <=> cardiolipin (tetratetradecanoyl, n-C14:0) + Glycerol in the cytosol. myristoyl-cardiolipin synthase, encoded by 575587.3.peg.1808.
- 2 Phosphatidylglycerol (dihexadecanoyl, n-C16:0) <=> cardiolipin (tetrahexadecanoyl, n-C16:0) + Glycerol in the cytosol. palmitoyl-cardiolipin synthase, encoded by 575587.3.peg.1808.
- 2 Phosphatidylglycerol (dioctadecanoyl, n-C18:0) <=> cardiolipin (tetraoctadecanoyl, n-C18:0) + Glycerol in the cytosol. stearoyl-cardiolipin synthase, encoded by 575587.3.peg.1808.
- 2 Phosphatidylglycerol (12-methyl-tetradecanoyl, anteiso-C15) <=> cardiolipin (12-methyl-tetradecanoyl, anteiso-C15) + Glycerol in the cytosol. anteisopentadecanoyl-cardiolipin synthase, encoded by 575587.3.peg.1808.
- 2 Phosphatidylglycerol (14-methyl-hexadecanoyl, anteiso-C17) <=> cardiolipin (14-methyl-hexadecanoyl, anteiso-C17) + Glycerol in the cytosol. anteisoheptadecanoyl-cardiolipin synthase, encoded by 575587.3.peg.1808.
- 2 Phosphatidylglycerol (12-methyltridecanoyl, iso-C14) <=> cardiolipin (12-methyl-tridecanoyl, iso-C14) + Glycerol in the cytosol. isotetradecanoyl-cardiolipin synthase, encoded by 575587.3.peg.1808.
- 2 Phosphatidylglycerol (13-methyltetradecanoyl, iso-C15) <=> cardiolipin (13-methyl-tetradecanoyl, iso-C15) + Glycerol in the cytosol. isopentadecanoyl-cardiolipin synthase, encoded by 575587.3.peg.1808.
- 2 Phosphatidylglycerol (14-methylpentadecanoyl, iso-C16) <=> cardiolipin (14-methyl-pentadecanoyl, iso-C16) + Glycerol in the cytosol. isohexadecanoyl-cardiolipin synthase, encoded by 575587.3.peg.1808.
- 2 Phosphatidylglycerol (15-methyl-hexadecanoyl, iso-C17) <=> cardiolipin (15-methyl-hexadecanoyl, iso-C17) + Glycerol in the cytosol. isoheptadecanoyl-cardiolipin synthase, encoded by 575587.3.peg.1808.
- ATP + Glycerol => ADP + Glycerol 3-phosphate + H+ in the cytosol. Glycerol Kinase (EC 2.7.1.30), encoded by 575587.3.peg.193.
- Dodecanoyl-ACP (n-C12:0ACP) + Glycerol 3-phosphate => 1-acyl-sn-glycerol 3-phosphate(2-) + acyl carrier protein in the cytosol. glycerol-3-phosphate acyltransferase (C12:0) (EC 2.3.1.15), encoded by 575587.3.peg.2062.
- 1-acyl-sn-glycerol 3-phosphate(2-) + Dodecanoyl-ACP (n-C12:0ACP) => acyl carrier protein + 1,2-didodecanoyl-sn-glycerol 3-phosphate in the cytosol. 1-tetradecanoyl-sn-glycerol 3-phosphate O-acyltransferase (n-C12:0) (EC 2.3.1.51), encoded by 575587.3.peg.1809.
- CTP + H+ + 1,2-didodecanoyl-sn-glycerol 3-phosphate => CDP-1,2-didodecanoylglycerol + Diphosphate in the cytosol. CDP-diacylglycerol synthetase (n-C12:0) (EC 2.7.7.41), encoded by 575587.3.peg.946.
- CDP-1,2-didodecanoylglycerol + Glycerol 3-phosphate => CMP + H+ + Phosphatidylglycerophosphate (didodecanoyl, n-C12:0) in the cytosol. Phosphatidylglycerol synthase (n-C12:0) (EC 2.7.8.5), encoded by 575587.3.peg.2372.
- H2O + Phosphatidylglycerophosphate (didodecanoyl, n-C12:0) => Phosphatidylglycerol (didodecanoyl, n-C12:0) + phosphate in the cytosol. phosphatidylglycerol phosphate phosphatase (n-C14:0) (EC 3.1.3.27), encoded by 575587.3.peg.1926.
- H2O + Phosphatidylglycerol (didodecanoyl, n-C12:0) => 2-Acyl-sn-glycero-3-phosphoglycerol (n-C12:0) + laurate + H+ in the cytosol. Phospholipase A1 (phosphatidylglycerol, n-C12:0), encoded by 575587.3.peg.785.
- 2-Acyl-sn-glycero-3-phosphoglycerol (n-C12:0) + H2O => laurate + Glycerophosphoglycerol + H+ in the cytosol. Lysophospholipase L2 (2-acylglycerophosphoglycerol, n-C12:0), encoded by 575587.3.peg.1001 or 575587.3.peg.377 or 575587.3.peg.474 or 575587.3.peg.616.
- Glycerophosphoglycerol + H2O => Glycerol 3-phosphate + Glycerol + H+ in the cytosol. Glycerophosphodiester phosphodiesterase (Glycerophosphoglycerol) (EC 3.1.4.46), encoded by 575587.3.peg.164 or 575587.3.peg.631.
- Glycerol 3-phosphate + Myristoyl-ACP (n-C14:0ACP) => 1-tetradecanoyl-sn-glycerol 3-phosphate + acyl carrier protein in the cytosol. glycerol-3-phosphate acyltransferase (C14:0) (EC 2.3.1.15), encoded by 575587.3.peg.2062.
- 1-tetradecanoyl-sn-glycerol 3-phosphate + Myristoyl-ACP (n-C14:0ACP) => acyl carrier protein + 1,2-ditetradecanoyl-sn-glycerol 3-phosphate in the cytosol. 1-tetradecanoyl-sn-glycerol 3-phosphate O-acyltransferase (n-C14:0) (EC 2.3.1.51), encoded by 575587.3.peg.1809.
- H2O + 1,2-ditetradecanoyl-sn-glycerol 3-phosphate => 2-tetradecanoyl-sn-glycerol 3-phosphate + tetradecanoate (n-C14:0) in the cytosol. Phospholipase A1 (phosphatidate, n-C14:0), encoded by 575587.3.peg.785.
- 2-tetradecanoyl-sn-glycerol 3-phosphate + H2O => Glycerol 3-phosphate + 2 H+ + tetradecanoate (n-C14:0) in the cytosol. Lysophospholipase L2 (2-acylglycerophosphotidate, n-C14:0) (EC 3.1.1.5), encoded by 575587.3.peg.1001 or 575587.3.peg.377 or 575587.3.peg.474 or 575587.3.peg.616.
- Glycerol 3-phosphate + cis-tetradec-7-enoyl-[acyl-carrier protein] (n-C14:1) => 1-tetradec-7-enoyl-sn-glycerol 3-phosphate + acyl carrier protein in the cytosol. glycerol-3-phosphate acyltransferase (C14:1) (EC 2.3.1.15), encoded by 575587.3.peg.2062.
- 1-tetradec-7-enoyl-sn-glycerol 3-phosphate + cis-tetradec-7-enoyl-[acyl-carrier protein] (n-C14:1) => acyl carrier protein + 1,2-ditetradec-7-enoyl-sn-glycerol 3-phosphate in the cytosol. 1-tetradec-7-enoyl-sn-glycerol 3-phosphate O-acyltransferase (n-C14:1) (EC 2.3.1.51), encoded by 575587.3.peg.1809.
- CTP + H+ + 1,2-ditetradec-7-enoyl-sn-glycerol 3-phosphate => CDP-1,2-ditetradec-7-enoylglycerol + Diphosphate in the cytosol. CDP-diacylglycerol synthetase (n-C14:1) (EC 2.7.7.41), encoded by 575587.3.peg.946.
- CDP-1,2-ditetradec-7-enoylglycerol + Glycerol 3-phosphate => CMP + H+ + Phosphatidylglycerophosphate (ditetradec-7-enoyl, n-C14:1) in the cytosol. Phosphatidylglycerol synthase (n-C14:1), encoded by 575587.3.peg.2372.
- H2O + Phosphatidylglycerophosphate (ditetradec-7-enoyl, n-C14:1) => Phosphatidylglycerol (ditetradec-7-enoyl, n-C14:1) + phosphate in the cytosol. phosphatidylglycerol phosphate phosphatase (n-C14:1), encoded by 575587.3.peg.1926.
- H2O + Phosphatidylglycerol (ditetradec-7-enoyl, n-C14:1) => 2-Acyl-sn-glycero-3-phosphoglycerol (n-C14:1) + H+ + tetradecenoate (n-C14:1) in the cytosol. Phospholipase A1 (phosphatidylglycerol, n-C14:1), encoded by 575587.3.peg.785.
- 2-Acyl-sn-glycero-3-phosphoglycerol (n-C14:1) + H2O => Glycerophosphoglycerol + H+ + tetradecenoate (n-C14:1) in the cytosol. Lysophospholipase L2 (2-acylglycerophosphoglycerol, n-C14:1), encoded by 575587.3.peg.1001 or 575587.3.peg.377 or 575587.3.peg.474 or 575587.3.peg.616.
- H2O + Phosphatidylglycerol (ditetradec-7-enoyl, n-C14:1) => 1-Acyl-sn-glycero-3-phosphoglycerol (n-C14:1) + H+ + tetradecenoate (n-C14:1) in the cytosol. Phospholipase A2 (phosphatidylglycerol, n-C14:1), encoded by 575587.3.peg.785.
- 1-Acyl-sn-glycero-3-phosphoglycerol (n-C14:1) + H2O => Glycerophosphoglycerol + H+ + tetradecenoate (n-C14:1) in the cytosol. Lysophospholipase L1 (2-acylglycerophosphoglycerol, n-C14:1), encoded by 575587.3.peg.1001 or 575587.3.peg.377 or 575587.3.peg.474 or 575587.3.peg.616.
- CDP-1,2-ditetradec-7-enoylglycerol + L-serine => CMP + H+ + phosphatidylserine (ditetradec-7-enoyl, n-C14:1) in the cytosol. Phosphatidylserine syntase (n-C14:1), encoded by 575587.3.peg.2536.
- H+ + phosphatidylserine (ditetradec-7-enoyl, n-C14:1) => CO2 + phosphatidylethanolamine (ditetradec-7-enoyl, n-C14:1) in the cytosol. Phosphatidylserine decarboxylase (n-C14:1), encoded by 575587.3.peg.1914.
- H2O + phosphatidylethanolamine (ditetradec-7-enoyl, n-C14:1) => 2-Acyl-sn-glycero-3-phosphoethanolamine (n-C14:1) + H+ + tetradecenoate (n-C14:1) in the cytosol. Phospholipase A1 (phosphatidylethanolamine, n-C14:1), encoded by 575587.3.peg.785.
- 2-Acyl-sn-glycero-3-phosphoethanolamine (n-C14:1) + H2O => sn-Glycero-3-phosphoethanolamine + H+ + tetradecenoate (n-C14:1) in the cytosol. Lysophospholipase L2 (2-acylglycerophosphoethanolamine, n-C14:1), encoded by 575587.3.peg.1001 or 575587.3.peg.377 or 575587.3.peg.474 or 575587.3.peg.616.
- sn-Glycero-3-phosphoethanolamine + H2O => Ethanolamine + Glycerol 3-phosphate + H+ in the cytosol. Glycerophosphodiester phosphodiesterase (Glycerophosphoethanolamine) (EC 3.1.4.2, 3.1.4.46), encoded by 575587.3.peg.164 or 575587.3.peg.631.
- Glycerol 3-phosphate + Palmitoyl-ACP (n-C16:0ACP) => 1-hexadecanoyl-sn-glycerol 3-phosphate + acyl carrier protein in the cytosol. glycerol-3-phosphate acyltransferase (C16:0) (EC 2.3.1.15), encoded by 575587.3.peg.2062.
- 1-hexadecanoyl-sn-glycerol 3-phosphate + Palmitoyl-CoA (n-C16:0CoA) => CoA + 1,2-dihexadecanoyl-sn-glycerol 3-phosphate in the cytosol. palmitoyl-1-acylglycerol-3-phosphate O-acyltransferase, encoded by 575587.3.peg.1809.
- CTP + H+ + 1,2-dihexadecanoyl-sn-glycerol 3-phosphate => CDP-1,2-dihexadecanoylglycerol + Diphosphate in the cytosol. CDP-diacylglycerol synthetase (n-C16:0) (EC 2.7.7.41), encoded by 575587.3.peg.946.
- CDP-1,2-dihexadecanoylglycerol + Glycerol 3-phosphate => CMP + H+ + Phosphatidylglycerophosphate (dihexadecanoyl, n-C16:0) in the cytosol. Phosphatidylglycerol synthase (n-C16:0) (EC 2.7.8.5), encoded by 575587.3.peg.2372.
- H2O + Phosphatidylglycerophosphate (dihexadecanoyl, n-C16:0) => Phosphatidylglycerol (dihexadecanoyl, n-C16:0) + phosphate in the cytosol. phosphatidylglycerol phosphate phosphatase (n-C16:0) (EC 3.1.3.27), encoded by 575587.3.peg.1926.
- H2O + Phosphatidylglycerol (dihexadecanoyl, n-C16:0) => 2-Acyl-sn-glycero-3-phosphoglycerol (n-C16:0) + H+ + Hexadecanoate (n-C16:0) in the cytosol. Phospholipase A1 (phosphatidylglycerol, n-C16:0), encoded by 575587.3.peg.785.
- 2-Acyl-sn-glycero-3-phosphoglycerol (n-C16:0) + H2O => Glycerophosphoglycerol + H+ + Hexadecanoate (n-C16:0) in the cytosol. Lysophospholipase L2 (2-acylglycerophosphoglycerol, n-C16:0), encoded by 575587.3.peg.1001 or 575587.3.peg.377 or 575587.3.peg.474 or 575587.3.peg.616.
- H2O + Phosphatidylglycerol (dihexadecanoyl, n-C16:0) => 1-Acyl-sn-glycero-3-phosphoglycerol (n-C16:0) + H+ + Hexadecanoate (n-C16:0) in the cytosol. Phospholipase A2 (phosphatidylglycerol, n-C16:0), encoded by 575587.3.peg.785.
- 1-Acyl-sn-glycero-3-phosphoglycerol (n-C16:0) + H2O => Glycerophosphoglycerol + H+ + Hexadecanoate (n-C16:0) in the cytosol. Lysophospholipase L1 (2-acylglycerophosphoglycerol, n-C16:0), encoded by 575587.3.peg.1001 or 575587.3.peg.377 or 575587.3.peg.474 or 575587.3.peg.616.
- CDP-1,2-dihexadecanoylglycerol + L-serine => CMP + H+ + phosphatidylserine (dihexadecanoyl, n-C16:0) in the cytosol. Phosphatidylserine syntase (n-C16:0) (EC 2.7.8.8), encoded by 575587.3.peg.2536.
- H+ + phosphatidylserine (dihexadecanoyl, n-C16:0) => CO2 + phosphatidylethanolamine (dihexadecanoyl, n-C16:0) in the cytosol. Phosphatidylserine decarboxylase (n-C16:0) (EC 4.1.1.65), encoded by 575587.3.peg.1914.
- H2O + phosphatidylethanolamine (dihexadecanoyl, n-C16:0) => 2-Acyl-sn-glycero-3-phosphoethanolamine (n-C16:0) + H+ + Hexadecanoate (n-C16:0) in the cytosol. Phospholipase A1 (phosphatidylethanolamine, n-C16:0) (EC 3.1.1.32), encoded by 575587.3.peg.785.
- 2-Acyl-sn-glycero-3-phosphoethanolamine (n-C16:0) + H2O => sn-Glycero-3-phosphoethanolamine + H+ + Hexadecanoate (n-C16:0) in the cytosol. Lysophospholipase L2 (2-acylglycerophosphoethanolamine, n-C16:0) (EC 3.1.1.5), encoded by 575587.3.peg.1001 or 575587.3.peg.377 or 575587.3.peg.474 or 575587.3.peg.616.
- H2O + phosphatidylethanolamine (dihexadecanoyl, n-C16:0) => 1-Acyl-sn-glycero-3-phosphoethanolamine (n-C16:0) + H+ + Hexadecanoate (n-C16:0) in the cytosol. Phospholipase A2 (phosphatidylethanolamine, n-C16:0), encoded by 575587.3.peg.785.
- 1-Acyl-sn-glycero-3-phosphoethanolamine (n-C16:0) + H2O => sn-Glycero-3-phosphoethanolamine + H+ + Hexadecanoate (n-C16:0) in the cytosol. Lysophospholipase L1 (2-acylglycerophosphoethanolamine, n-C16:0), encoded by 575587.3.peg.1001 or 575587.3.peg.377 or 575587.3.peg.474 or 575587.3.peg.616.
- H2O + 1,2-dihexadecanoyl-sn-glycerol 3-phosphate => 2-hexadecanoyl-sn-glycerol 3-phosphate + Hexadecanoate (n-C16:0) in the cytosol. Phospholipase A1 (phosphatidate, n-C16:0), encoded by 575587.3.peg.785.
- 2-hexadecanoyl-sn-glycerol 3-phosphate + H2O => Glycerol 3-phosphate + 2 H+ + Hexadecanoate (n-C16:0) in the cytosol. Lysophospholipase L2 (2-acylglycerophosphotidate, n-C16:0) (EC 3.1.1.5), encoded by 575587.3.peg.1001 or 575587.3.peg.377 or 575587.3.peg.474 or 575587.3.peg.616.
- Glycerol 3-phosphate + cis-hexadec-9-enoyl-[acyl-carrier protein] (n-C16:1) => 1-hexadec-9-enoyl-sn-glycerol 3-phosphate + acyl carrier protein in the cytosol. glycerol-3-phosphate acyltransferase (C16:1) (EC 2.3.1.15), encoded by 575587.3.peg.2062.
- 1-hexadec-9-enoyl-sn-glycerol 3-phosphate + cis-hexadec-9-enoyl-[acyl-carrier protein] (n-C16:1) => acyl carrier protein + 1,2-dihexadec-9-enoyl-sn-glycerol 3-phosphate in the cytosol. 1-hexadec-7-enoyl-sn-glycerol 3-phosphate O-acyltransferase (n-C16:1) (EC 2.3.1.51), encoded by 575587.3.peg.1809.
- CTP + H+ + 1,2-dihexadec-9-enoyl-sn-glycerol 3-phosphate => CDP-1,2-dihexadec-9-enoylglycerol + Diphosphate in the cytosol. CDP-diacylglycerol synthetase (n-C16:1) (EC 2.7.7.41), encoded by 575587.3.peg.946.
- CDP-1,2-dihexadec-9-enoylglycerol + Glycerol 3-phosphate => CMP + H+ + Phosphatidylglycerophosphate (dihexadec-9-enoyl, n-C16:1) in the cytosol. Phosphatidylglycerol synthase (n-C16:1) (EC 2.7.8.5), encoded by 575587.3.peg.2372.
- H2O + Phosphatidylglycerophosphate (dihexadec-9-enoyl, n-C16:1) => Phosphatidylglycerol (dihexadec-9-enoyl, n-C16:1) + phosphate in the cytosol. phosphatidylglycerol phosphate phosphatase (n-C16:1) (EC 3.1.3.27), encoded by 575587.3.peg.1926.
- H2O + Phosphatidylglycerol (dihexadec-9-enoyl, n-C16:1) => 2-Acyl-sn-glycero-3-phosphoglycerol (n-C16:1) + H+ + Hexadecenoate (n-C16:1) in the cytosol. Phospholipase A1 (phosphatidylglycerol, n-C16:1), encoded by 575587.3.peg.785.
- 2-Acyl-sn-glycero-3-phosphoglycerol (n-C16:1) + H2O => Glycerophosphoglycerol + H+ + Hexadecenoate (n-C16:1) in the cytosol. Lysophospholipase L2 (2-acylglycerophosphoglycerol, n-C16:1), encoded by 575587.3.peg.1001 or 575587.3.peg.377 or 575587.3.peg.474 or 575587.3.peg.616.
- H2O + Phosphatidylglycerol (dihexadec-9-enoyl, n-C16:1) => 1-Acyl-sn-glycero-3-phosphoglycerol (n-C16:1) + H+ + Hexadecenoate (n-C16:1) in the cytosol. Phospholipase A2 (phosphatidylglycerol, n-C16:1), encoded by 575587.3.peg.785.
- 1-Acyl-sn-glycero-3-phosphoglycerol (n-C16:1) + H2O => Glycerophosphoglycerol + H+ + Hexadecenoate (n-C16:1) in the cytosol. Lysophospholipase L1 (2-acylglycerophosphoglycerol, n-C16:1), encoded by 575587.3.peg.1001 or 575587.3.peg.377 or 575587.3.peg.474 or 575587.3.peg.616.
- CDP-1,2-dihexadec-9-enoylglycerol + L-serine => CMP + H+ + phosphatidylserine (dihexadec-9-enoyl, n-C16:1) in the cytosol. Phosphatidylserine syntase (n-C16:1) (EC 2.7.8.8), encoded by 575587.3.peg.2536.
- H+ + phosphatidylserine (dihexadec-9-enoyl, n-C16:1) => CO2 + phosphatidylethanolamine (dihexadec-9enoyl, n-C16:1) in the cytosol. Phosphatidylserine decarboxylase (n-C16:1) (EC 4.1.1.65), encoded by 575587.3.peg.1914.
- H2O + phosphatidylethanolamine (dihexadec-9enoyl, n-C16:1) => 2-Acyl-sn-glycero-3-phosphoethanolamine (n-C16:1) + H+ + Hexadecenoate (n-C16:1) in the cytosol. Phospholipase A1 (phosphatidylethanolamine, n-C16:1), encoded by 575587.3.peg.785.
- 2-Acyl-sn-glycero-3-phosphoethanolamine (n-C16:1) + H2O => sn-Glycero-3-phosphoethanolamine + H+ + Hexadecenoate (n-C16:1) in the cytosol. Lysophospholipase L2 (2-acylglycerophosphoethanolamine, n-C16:1), encoded by 575587.3.peg.1001 or 575587.3.peg.377 or 575587.3.peg.474 or 575587.3.peg.616.
- H2O + phosphatidylethanolamine (dihexadec-9enoyl, n-C16:1) => 1-Acyl-sn-glycero-3-phosphoethanolamine (n-C16:1) + H+ + Hexadecenoate (n-C16:1) in the cytosol. Phospholipase A2 (phosphatidylethanolamine, n-C16:1), encoded by 575587.3.peg.785.
- 1-Acyl-sn-glycero-3-phosphoethanolamine (n-C16:1) + H2O => sn-Glycero-3-phosphoethanolamine + H+ + Hexadecenoate (n-C16:1) in the cytosol. Lysophospholipase L1 (2-acylglycerophosphoethanolamine, n-C16:1), encoded by 575587.3.peg.1001 or 575587.3.peg.377 or 575587.3.peg.474 or 575587.3.peg.616.
- H2O + 1,2-dihexadec-9-enoyl-sn-glycerol 3-phosphate => 2-hexadec-9-enoyl-sn-glycerol 3-phosphate + Hexadecenoate (n-C16:1) in the cytosol. Phospholipase A1 (phosphatidate, n-C16:1), encoded by 575587.3.peg.785.
- 2-hexadec-9-enoyl-sn-glycerol 3-phosphate + H2O => Glycerol 3-phosphate + 2 H+ + Hexadecenoate (n-C16:1) in the cytosol. Lysophospholipase L2 (2-acylglycerophosphotidate, n-C16:1), encoded by 575587.3.peg.1001 or 575587.3.peg.377 or 575587.3.peg.474 or 575587.3.peg.616.
- Glycerol 3-phosphate + Octadecanoyl-ACP (n-C18:0ACP) => 1-octadecanoyl-sn-glycerol 3-phosphate + acyl carrier protein in the cytosol. glycerol-3-phosphate acyltransferase (C18:0) (EC 2.3.1.15), encoded by 575587.3.peg.2062.
- 1-octadecanoyl-sn-glycerol 3-phosphate + Stearoyl-CoA (n-C18:0CoA) => CoA + 1,2-dioctadecanoyl-sn-glycerol 3-phosphate in the cytosol. stearoyl-1-acylglycerol-3-phosphate O-acyltransferase, encoded by 575587.3.peg.1809.
- CTP + H+ + 1,2-dioctadecanoyl-sn-glycerol 3-phosphate => CDP-1,2-dioctadecanoylglycerol + Diphosphate in the cytosol. CDP-diacylglycerol synthetase (n-C18:0) (EC 2.7.7.41), encoded by 575587.3.peg.946.
- CDP-1,2-dioctadecanoylglycerol + Glycerol 3-phosphate => CMP + H+ + Phosphatidylglycerophosphate (dioctadecanoyl, n-C18:0) in the cytosol. Phosphatidylglycerol synthase (n-C18:0) (EC 2.7.8.5), encoded by 575587.3.peg.2372.
- H2O + Phosphatidylglycerophosphate (dioctadecanoyl, n-C18:0) => Phosphatidylglycerol (dioctadecanoyl, n-C18:0) + phosphate in the cytosol. phosphatidylglycerol phosphate phosphatase (n-C18:0) (EC 3.1.3.27), encoded by 575587.3.peg.1926.
- H2O + Phosphatidylglycerol (dioctadecanoyl, n-C18:0) => 2-Acyl-sn-glycero-3-phosphoglycerol (n-C18:0) + H+ + octadecanoate (n-C18:0) in the cytosol. Phospholipase A1 (phosphatidylglycerol, n-C18:0), encoded by 575587.3.peg.785.
- 2-Acyl-sn-glycero-3-phosphoglycerol (n-C18:0) + H2O => Glycerophosphoglycerol + H+ + octadecanoate (n-C18:0) in the cytosol. Lysophospholipase L2 (2-acylglycerophosphoglycerol, n-C18:0), encoded by 575587.3.peg.1001 or 575587.3.peg.377 or 575587.3.peg.474 or 575587.3.peg.616.
- 2-Acyl-sn-glycero-3-phosphoethanolamine (n-C18:0) + H+ + octadecanoate (n-C18:0) => H2O + phosphatidylethanolamine (dioctadecanoyl, n-C18:0) in the cytosol. Phospholipase A1 (phosphatidylethanolamine, n-C18:0), reversed, encoded by 575587.3.peg.785.
- H2O + phosphatidylethanolamine (dioctadecanoyl, n-C18:0) => 1-Acyl-sn-glycero-3-phosphoethanolamine (n-C18:0) + H+ + octadecanoate (n-C18:0) in the cytosol. Phospholipase A2 (phosphatidylethanolamine, n-C18:0), encoded by 575587.3.peg.785.
- 1-Acyl-sn-glycero-3-phosphoethanolamine (n-C18:0) + H2O => sn-Glycero-3-phosphoethanolamine + H+ + octadecanoate (n-C18:0) in the cytosol. Lysophospholipase L1 (2-acylglycerophosphoethanolamine, n-C18:0), encoded by 575587.3.peg.1001 or 575587.3.peg.377 or 575587.3.peg.474 or 575587.3.peg.616.
- H2O + Phosphatidylglycerol (dioctadecanoyl, n-C18:0) => 1-Acyl-sn-glycero-3-phosphoglycerol (n-C18:0) + H+ + octadecanoate (n-C18:0) in the cytosol. Phospholipase A2 (phosphatidylglycerol, n-C18:0), encoded by 575587.3.peg.785.
- 1-Acyl-sn-glycero-3-phosphoglycerol (n-C18:0) + H2O => Glycerophosphoglycerol + H+ + octadecanoate (n-C18:0) in the cytosol. Lysophospholipase L1 (2-acylglycerophosphoglycerol, n-C18:0), encoded by 575587.3.peg.1001 or 575587.3.peg.377 or 575587.3.peg.474 or 575587.3.peg.616.
- CDP-1,2-dioctadecanoylglycerol + L-serine => CMP + H+ + phosphatidylserine (dioctadecanoyl, n-C18:0) in the cytosol. Phosphatidylserine syntase (n-C18:0) (EC 2.7.8.8), encoded by 575587.3.peg.2536.
- H+ + phosphatidylserine (dioctadecanoyl, n-C18:0) => CO2 + phosphatidylethanolamine (dioctadecanoyl, n-C18:0) in the cytosol. Phosphatidylserine decarboxylase (n-C18:0) (EC 4.1.1.65), encoded by 575587.3.peg.1914.
- H2O + 1,2-dioctadecanoyl-sn-glycerol 3-phosphate => 2-octadecanoyl-sn-glycerol 3-phosphate + octadecanoate (n-C18:0) in the cytosol. Phospholipase A1 (phosphatidate, n-C18:0), encoded by 575587.3.peg.785.
- 2-octadecanoyl-sn-glycerol 3-phosphate + H2O => Glycerol 3-phosphate + 2 H+ + octadecanoate (n-C18:0) in the cytosol. Lysophospholipase L2 (2-acylglycerophosphotidate, n-C18:0) (EC 3.1.1.5), encoded by 575587.3.peg.1001 or 575587.3.peg.377 or 575587.3.peg.474 or 575587.3.peg.616.
- Glycerol 3-phosphate + cis-octadec-11-enoyl-[acyl-carrier protein] (n-C18:1) => 1-octadec-11-enoyl-sn-glycerol 3-phosphate + acyl carrier protein in the cytosol. glycerol-3-phosphate acyltransferase (C18:1) (EC 2.3.1.15), encoded by 575587.3.peg.2062.
- 1-octadec-11-enoyl-sn-glycerol 3-phosphate + cis-octadec-11-enoyl-[acyl-carrier protein] (n-C18:1) => acyl carrier protein + 1,2-dioctadec-11-enoyl-sn-glycerol 3-phosphate in the cytosol. 1-octadec-7-enoyl-sn-glycerol 3-phosphate O-acyltransferase (n-C18:1) (EC 2.3.1.51), encoded by 575587.3.peg.1809.
- CTP + H+ + 1,2-dioctadec-11-enoyl-sn-glycerol 3-phosphate => CDP-1,2-dioctadec-11-enoylglycerol + Diphosphate in the cytosol. CDP-diacylglycerol synthetase (n-C18:1) (EC 2.7.7.41), encoded by 575587.3.peg.946.
- CDP-1,2-dioctadec-11-enoylglycerol + Glycerol 3-phosphate => CMP + H+ + Phosphatidylglycerophosphate (dioctadec-11-enoyl, n-C18:1) in the cytosol. Phosphatidylglycerol synthase (n-C18:1) (EC 2.7.8.5), encoded by 575587.3.peg.2372.
- H2O + Phosphatidylglycerophosphate (dioctadec-11-enoyl, n-C18:1) => Phosphatidylglycerol (dioctadec-11-enoyl, n-C18:1) + phosphate in the cytosol. phosphatidylglycerol phosphate phosphatase (n-C18:1) (EC 3.1.3.27), encoded by 575587.3.peg.1926.
- H2O + Phosphatidylglycerol (dioctadec-11-enoyl, n-C18:1) => 2-Acyl-sn-glycero-3-phosphoglycerol (n-C18:1) + H+ + octadecenoate (n-C18:1) in the cytosol. Phospholipase A1 (phosphatidylglycerol, n-C18:1), encoded by 575587.3.peg.785.
- 2-Acyl-sn-glycero-3-phosphoglycerol (n-C18:1) + H2O => Glycerophosphoglycerol + H+ + octadecenoate (n-C18:1) in the cytosol. Lysophospholipase L2 (2-acylglycerophosphoglycerol, n-C18:1), encoded by 575587.3.peg.1001 or 575587.3.peg.377 or 575587.3.peg.474 or 575587.3.peg.616.
- H2O + Phosphatidylglycerol (dioctadec-11-enoyl, n-C18:1) => 1-Acyl-sn-glycero-3-phosphoglycerol (n-C18:1) + H+ + octadecenoate (n-C18:1) in the cytosol. Phospholipase A2 (phosphatidylglycerol, n-C18:1), encoded by 575587.3.peg.785.
- 1-Acyl-sn-glycero-3-phosphoglycerol (n-C18:1) + H2O => Glycerophosphoglycerol + H+ + octadecenoate (n-C18:1) in the cytosol. Lysophospholipase L1 (2-acylglycerophosphoglycerol, n-C18:1), encoded by 575587.3.peg.1001 or 575587.3.peg.377 or 575587.3.peg.474 or 575587.3.peg.616.
- CDP-1,2-dioctadec-11-enoylglycerol + L-serine => CMP + H+ + phosphatidylserine (dioctadec-11-enoyl, n-C18:1) in the cytosol. Phosphatidylserine syntase (n-C18:1) (EC 2.7.8.8), encoded by 575587.3.peg.2536.
- H+ + phosphatidylserine (dioctadec-11-enoyl, n-C18:1) => CO2 + phosphatidylethanolamine (dioctadec-11-enoyl, n-C18:1) in the cytosol. Phosphatidylserine decarboxylase (n-C18:1) (EC 4.1.1.65), encoded by 575587.3.peg.1914.
- H2O + phosphatidylethanolamine (dioctadec-11-enoyl, n-C18:1) => 2-Acyl-sn-glycero-3-phosphoethanolamine (n-C18:1) + H+ + octadecenoate (n-C18:1) in the cytosol. Phospholipase A1 (phosphatidylethanolamine, n-C18:1), encoded by 575587.3.peg.785.
- 2-Acyl-sn-glycero-3-phosphoethanolamine (n-C18:1) + H2O => sn-Glycero-3-phosphoethanolamine + H+ + octadecenoate (n-C18:1) in the cytosol. Lysophospholipase L2 (2-acylglycerophosphoethanolamine, n-C18:1), encoded by 575587.3.peg.1001 or 575587.3.peg.377 or 575587.3.peg.474 or 575587.3.peg.616.
- H2O + phosphatidylethanolamine (dioctadec-11-enoyl, n-C18:1) => 1-Acyl-sn-glycero-3-phosphoethanolamine (n-C18:1) + H+ + octadecenoate (n-C18:1) in the cytosol. Phospholipase A2 (phosphatidylethanolamine, n-C18:1), encoded by 575587.3.peg.785.